One subsystem of Path2Models BMID000000141025, a genome-scale metabolic model of Buchnera aphidicola subsp. Cinara cedri (strain Cc): 25 reactions and 32 genes.
The model assigns no subsystems; reactions are grouped by the KEGG pathway of their KEGG reaction, so a group may be only a fragment of its pathway. Arrows are two-way because the pipeline did not curate directions.

reaction | equation | compartment | EC | gene rule | PMID
ATP:UMP phosphotransferase | UDP + ADP <=> ATP + UMP(2-) | intracellular | 2.7.4.14, 2.7.4.22, 2.7.4.25, 2.7.4.4 | BCc_144 | -
orotidine-5'-phosphate carboxy-lyase (UMP-forming) | H(+) + orotidine 5'-phosphate(3-) <=> CO(2) + UMP(2-) | intracellular | 4.1.1.23 | MetaCyc_BU270_MONOMER | -
Orotidine-5'-phosphate:diphosphate phospho-alpha-D-ribosyl-transferase | orotate + 5-phosphoribosyl diphosphate <=> diphosphate(3-) + orotidine 5'-phosphate(3-) | intracellular | 2.4.2.10 | MetaCyc_BU559_MONOMER | -
UTP:RNA uridylyltransferase | diphosphate(3-) + A 3'-phosphopolynucleotide <=> UTP (3-) + A 3'-phosphopolynucleotide | intracellular | 2.7.7.48, 2.7.7.52, 2.7.7.6 | BCc_018 or BCc_019 or BCc_316 | -
polyribonucleotide:phosphate uridylyltransferase | UDP + A 3'-phosphopolynucleotide <=> A 3'-phosphopolynucleotide + phosphate | intracellular | 2.7.7.8 | BCc_227 | -
CTP:RNA cytidylyltransferase (DNA-directed) | A 3'-phosphopolynucleotide + CTP(3-) <=> diphosphate(3-) + A 3'-phosphopolynucleotide | intracellular | 2.7.7.48, 2.7.7.6 | BCc_018 or BCc_019 or BCc_316 | -
polyribonucleotide:phosphate cytidylyltransferase | CDP + A 3'-phosphopolynucleotide <=> A 3'-phosphopolynucleotide + phosphate | intracellular | 2.7.7.8 | BCc_227 | -
Deoxycytidine triphosphate:DNA deoxynucleotidyltransferase (DNA-directed) | diphosphate(3-) + DNA <=> dCTP(3-) + DNA | intracellular | 2.7.7.7 | BCc_003 or BCc_148 or BCc_156 or BCc_219 or BCc_265 or BCc_275 or BCc_300 | -
ATP:dCDP phosphotransferase | H(+) + ATP + dCDP <=> dCTP(3-) + ADP | intracellular | 2.7.4.6 | MetaCyc_BU484_MONOMER | -
dCTP aminohydrolase | H(+) + H2O + dCTP(3-) <=> NH4(+) + dUTP(3-) | intracellular | 3.5.4.13, 3.5.4.14 | MetaCyc_BU108_MONOMER | -
dUTP nucleotidohydrolase | H2O + dUTP(3-) <=> H(+) + diphosphate(3-) + dUMP | intracellular | 3.6.1.19, 3.6.1.23 | BCc_367 or MetaCyc_BU560_MONOMER | -
5,10-Methylenetetrahydrofolate:dUMP C-methyltransferase | (6R)-5,10-methylenetetrahydrofolate + dUMP <=> dTMP + dihydrofolate(2-) | intracellular | 2.1.1.45 | MetaCyc_BU440_MONOMER | -
ATP:dTMP phosphotransferase | dTDP + ADP <=> dTMP + ATP | intracellular | 2.7.4.12, 2.7.4.9 | MetaCyc_BU353_MONOMER | -
deoxythymidine triphosphate:DNA deoxynucleotidyltransferase (DNA-directed) | diphosphate(3-) + DNA <=> dTTP(3-) + DNA | intracellular | 2.7.7.7 | BCc_003 or BCc_148 or BCc_156 or BCc_219 or BCc_265 or BCc_275 or BCc_300 | -
ATP:dTDP phosphotransferase | H(+) + dTDP + ATP <=> dTTP(3-) + ADP | intracellular | 2.7.4.6 | MetaCyc_BU484_MONOMER | -
ATP:dUDP phosphotransferase | H(+) + ATP + dUDP <=> dUTP(3-) + ADP | intracellular | 2.7.4.6 | MetaCyc_BU484_MONOMER | -
ATP:UDP phosphotransferase | H(+) + UDP + ATP <=> UTP (3-) + ADP | intracellular | 2.7.4.6 | MetaCyc_BU484_MONOMER | -
UTP:L-glutamine amido-ligase (ADP-forming) | 2 H(+) + CTP(3-) + ADP + L-glutamate + phosphate <=> UTP (3-) + H2O + ATP + L-glutamine zwitterion | intracellular | 6.3.4.2 | MetaCyc_BU416_MONOMER | -
hydrogen-carbonate:L-glutamine amido-ligase (ADP-forming, carbamate-phosphorylating) | H2O + 2 ATP + L-glutamine zwitterion + bicarbonate <=> 2 H(+) + carbamoyl phosphate(2-) + 2 ADP + L-glutamate + phosphate | intracellular | 6.3.5.5 | BCc_090 or BCc_091 or MetaCyc_BU144_MONOMER or MetaCyc_BU145_MONOMER | -
carbamoyl-phosphate:L-aspartate carbamoyltransferase | H(+) + N-carbamoyl-L-aspartate(2-) + phosphate <=> carbamoyl phosphate(2-) + L-aspartate(1-) | intracellular | 2.1.3.2 | MetaCyc_BU369_MONOMER or MetaCyc_BU370_MONOMER | -
ATP:CDP phosphotransferase | H(+) + CDP + ATP <=> CTP(3-) + ADP | intracellular | 2.7.4.3, 2.7.4.6 | MetaCyc_BU484_MONOMER | -
(S)-dihydroorotate amidohydrolase | H2O + (S)-dihydroorotate <=> H(+) + N-carbamoyl-L-aspartate(2-) | intracellular | 3.5.2.3 | MetaCyc_BU334_MONOMER | -
NADPH:oxidized-thioredoxin oxidoreductase | H(+) + thioredoxin disulfide + NADPH <=> thioredoxin + NADP(+) | intracellular | 1.6.4.5, 1.8.1.9 | BCc_194 or MetaCyc_BU314_MONOMER | -
2'-Deoxyuridine 5'-diphosphate:oxidized-thioredoxin 2'-oxidoreductase | thioredoxin + UDP <=> thioredoxin disulfide + H2O + dUDP | intracellular | 1.17.4.1 | MetaCyc_BU178_MONOMER or MetaCyc_BU179_MONOMER | -
2'-Deoxycytidine diphosphate:oxidized-thioredoxin 2'-oxidoreductase | thioredoxin + CDP <=> thioredoxin disulfide + H2O + dCDP | intracellular | 1.17.4.1 | MetaCyc_BU178_MONOMER or MetaCyc_BU179_MONOMER | -

Genes: BCc_144, BCc_090, BCc_091, MetaCyc_BU144_MONOMER, MetaCyc_BU145_MONOMER, BCc_227, BCc_018, BCc_019, BCc_316, BCc_194, MetaCyc_BU314_MONOMER, BCc_003, BCc_148, BCc_156, BCc_219, BCc_265, BCc_275, BCc_300, BCc_367, MetaCyc_BU560_MONOMER, MetaCyc_BU178_MONOMER, MetaCyc_BU179_MONOMER, MetaCyc_BU440_MONOMER, MetaCyc_BU369_MONOMER, MetaCyc_BU370_MONOMER, MetaCyc_BU559_MONOMER, MetaCyc_BU484_MONOMER, MetaCyc_BU353_MONOMER, MetaCyc_BU334_MONOMER, MetaCyc_BU108_MONOMER, MetaCyc_BU270_MONOMER, MetaCyc_BU416_MONOMER

Subsystem: Pyrimidine metabolism